AGORA2 Staphylococcus epidermidis NIH051668: Glutathione metabolism
Organism: Staphylococcus epidermidis NIH051668
10 reactions and 11 genes.

1. (5-Glutamyl)-peptide:amino-acid 5-glutamyltransferase (5GLUP5T1), EC 2.3.2.2
   L-3-Cyanoalanine + L-glutamate + H+ ⇌ gamma-Glutamyl-beta-cyanoalanine + H2O  (cytosol)
   Genes: EQW00_RS02240

2. (5-Glutamyl)-peptide:amino-acid 5-glutamyltransferase (5GLUP5T2), EC 2.3.2.2
   L-3-Cyanoalanine + L-glutamate + 2 H+ → gamma-Glutamyl-3-aminopropiononitrile + CO2 + H2O  (cytosol)
   Genes: EQW00_RS02240

3. Alanyl Aminopeptidase (Cys-Gly) (AMPTASECG), EC 3.4.11.1, 3.4.11.2, 3.4.11.23, 3.4.13.-, 3.4.13.18
   L-cysteinylglycine + H2O → L-cysteine + Glycine  (cytosol)
   Genes: (map or HMPREF1386_RS02070) or HMPREF1386_RS10985 or HMPREF1386_RS08070

4. Gamma-Glutamylcysteine Synthetase (GLUCYS), EC 6.3.2.2
   ATP + L-cysteine + L-glutamate → ADP + gamma-L-Glutamyl-L-cysteine + H+ + phosphate  (cytosol)

5. Glutathione Synthetase (GTHS), EC 6.3.2.3
   ATP + gamma-L-Glutamyl-L-cysteine + Glycine → ADP + Reduced glutathione + H+ + phosphate  (cytosol)

6. glutathione:NADP+ oxidoreductase (CoA-acylating) (GLTNOR)
   CoA + Reduced glutathione + NADP+ ⇌ CoA-glutathione + NADPH  (cytosol)
   Genes: EQW00_RS01930 or WP_001829263.1 or HMPREF1386_RS10835

7. Glutathione: 15-HPETE oxidoreductase (GOR)
   15(S)-HPETE(1-) + 2 Reduced glutathione ⇌ Oxidized glutathione + H2O + (15S)-15-Hydroxy-5,8,11-cis-13-trans-eicosatetraenoate  (cytosol)
   Genes: WP_002438004.1 or EQW00_RS07720

8. Glutathione Peroxidase (GTHP), EC 1.11.1.9
   2 Reduced glutathione + Hydrogen peroxide → Oxidized glutathione + 2 H2O  (cytosol)
   Genes: (EQW00_RS07720 or WP_002438004.1) or (WP_002438004.1 or EQW00_RS07720)

9. Gamma-glutamyltransferase (GGTA), EC 2.3.2.2
   L-cysteinylglycine + L-glutamate → Reduced glutathione + H2O  (cytosol)
   Genes: EQW00_RS02240

10. trypanothione:hydroperoxide oxidoreductase (TPTHOR)
   N1,N8-Bis(glutathionyl)spermidine + Hydroperoxide ⇌ H2O + ROH + Trypanothione disulfide  (cytosol)
   Genes: bcp

Genes: EQW00_RS02240, map, HMPREF1386_RS02070, HMPREF1386_RS10985, HMPREF1386_RS08070, EQW00_RS01930, WP_001829263.1, HMPREF1386_RS10835, WP_002438004.1, EQW00_RS07720, bcp